Transport in an organism or community that the file does not name
Subsystem of iJSPcarbinolicus (Fxe/biomodels), a genome-scale metabolic model of an organism or community that the file does not name. It holds 64 reactions and 94 genes.
The model file names no subsystems; reactions are grouped by the subsystem or pathway that their identifiers have in BiGG, VMH, KEGG or MetaCyc, so a group may be only a fragment of its pathway.

1. acetate transport in/out via proton symport
   Acetate [extracellular space] + H+ [extracellular space] <-> Acetate + H+

2. (R)-acetoin transport in via fusion
   R Acetoin C4H8O2 [extracellular space] <-> R Acetoin C4H8O2

3. D-alanine transport in/out via proton symport
   ala-D [extracellular space] + H+ [extracellular space] <-> ala-D + H+
   Genes: Pcar_2492

4. L-alanine transport in/out via proton symport
   ala-L [extracellular space] + H+ [extracellular space] <-> ala-L + H+
   Genes: Pcar_2492

5. antimonite  transporter via uniport
   Antimonite Sb -> Antimonite Sb [extracellular space]
   Genes: Pcar_1578

6. Arsenate transporter
   Arsenate AsHO4 -> Arsenate AsHO4 [extracellular space]
   Genes: Pcar_1578

7. arsenite transporter via uniport
   Arsenite AsH3O3 -> Arsenite AsH3O3 [extracellular space]
   Genes: Pcar_1578

8. (R,R)-butanediol transport in/out via diffusion reversible
   btd-RR <-> btd-RR [extracellular space]

9. (S,S)-butanediol transport in/out via diffusion reversible
   btd-SS <-> btd-SS [extracellular space]

10. Butanol export (diffusion)
   Butanol <-> Butanol [extracellular space]

11. calcium efflux  via ABC system, EC 3.6.3, 3.6.3.8
   ATP C10H12N5O13P3 + Calcium + H2O -> ADP C10H12N5O10P2 + Calcium [extracellular space] + H+ + Phosphate
   Genes: Pcar_0896 or Pcar_2279

12. choline transport in/out via proton symport
   Choline C5H14NO [extracellular space] + H+ [extracellular space] <-> Choline C5H14NO + H+
   Genes: Pcar_0941

13. chlorideion transport out via diffusion
   Chloride [extracellular space] <-> Chloride
   Genes: Pcar_2794 or Pcar_1620

14. cobalt transport in/out via permease (no H+)
   Co2+ <-> Co2+ [extracellular space]
   Genes: Pcar_2713 or Pcar_1235 or Pcar_0596

15. Copper export via ATPase, EC 3.6.3, 3.6.3.4
   ATP C10H12N5O13P3 + Copper + H2O -> ADP C10H12N5O10P2 + Copper [extracellular space] + H+ + Phosphate
   Genes: Pcar_1596

16. cytidine transport in via proton symport
   Cytidine [extracellular space] + H+ [extracellular space] -> Cytidine + H+
   Genes: Pcar_0272

17. Ethylene glycol reversible transport
   Glycol [extracellular space] <-> Glycol

18. ethanol transport in/out via diffusion
   Ethanol [extracellular space] <-> Ethanol

19. iron (II) transport via ABC system
   ATP C10H12N5O13P3 + Fe2+ [extracellular space] + H2O -> ADP C10H12N5O10P2 + Fe2+ + H+ + Phosphate
   Genes: Pcar_0882 or Pcar_1951

20. iron (II) transport
   Fe2+ [extracellular space] + H+ [extracellular space] -> Fe2+ + H+
   Genes: Pcar_0146

21. iron (III) ditrate transport via ABC system
   ATP C10H12N5O13P3 + fe3dc [extracellular space] + H2O -> ADP C10H12N5O10P2 + fe3dc + H+ + Phosphate
   Genes: Pcar_3056 and Pcar_3057 and Pcar_3058

22. iron (III) dicitrate transport via ABC system
   ATP C10H12N5O13P3 + 2 Citrate [extracellular space] + Iron (Fe3+) [extracellular space] + H2O -> ADP C10H12N5O10P2 + 2 Citrate + Iron (Fe3+) + H+ + Phosphate
   Genes: Pcar_0151 and Pcar_0153 and Pcar_0155 and Pcar_0154

23. ferrichrome transport via ABC system
   ATP C10H12N5O13P3 + Ferrichrome C24H38FeN9O11 [extracellular space] + H2O -> ADP C10H12N5O10P2 + Ferrichrome C24H38FeN9O11 + H+ + Phosphate
   Genes: Pcar_0463 and Pcar_0464 and Pcar_0465

24. formate transport in via proton symport
   Formate [extracellular space] + H+ [extracellular space] <-> Formate + H+
   Genes: Pcar_1838

25. D-glucosamine transport via PEP:Pyr PTS
   D-Glucosamine [extracellular space] + Phosphoenolpyruvate -> D-Glucosamine 6-phosphate + Pyruvate
   Genes: Pcar_1932 or Pcar_1930 or Pcar_1931 or Pcar_1929 or (Pcar_1933 and Pcar_1934)

26. D-glucose transport via PEP:Pyr PTS
   glc-D [extracellular space] + Phosphoenolpyruvate -> D-Glucose 6-phosphate + Pyruvate
   Genes: Pcar_1932 or Pcar_1930 or Pcar_1931 or Pcar_1929 or (Pcar_1933 and Pcar_1934)

27. glycine transport in/out via proton symport
   Glycine [extracellular space] + H+ [extracellular space] <-> Glycine + H+
   Genes: Pcar_2492

28. H2O transport via diffusion
   H2O [extracellular space] <-> H2O

29. hydrogen transport
   Hydrogen <-> Hydrogen [extracellular space]

30. Sulfur reductase
   2 H+ + Hydrogen [extracellular space] + Sulfur [extracellular space] -> Hydrogen sulfide [extracellular space] + 3 H+ [extracellular space]

31. Hexadecanoate transport via proton symport
   H+ [extracellular space] + Hexadecanoate (n-C16:0) [extracellular space] -> H+ + Hexadecanoate (n-C16:0)
   Genes: Pcar_0428

32. D-mannose transport via PEP:Pyr PTS
   D-Mannose [extracellular space] + Phosphoenolpyruvate -> D-Mannose 6-phosphate + Pyruvate
   Genes: Pcar_1932 or Pcar_1930 or Pcar_1931 or Pcar_1929 or (Pcar_1933 and Pcar_1934)

33. magnesium transport in/out via permease (no H+)
   Magnesium <-> Magnesium [extracellular space]
   Genes: Pcar_2713 or Pcar_1235 or Pcar_0596

34. manganese transport via ABC system, EC 3.6.3.35
   ATP C10H12N5O13P3 + H2O + Manganese [extracellular space] -> ADP C10H12N5O10P2 + H+ + Manganese + Phosphate
   Genes: Pcar_3024 or Pcar_3026 or Pcar_3025

35. manganese transport in via proton symport
   H+ [extracellular space] + Manganese [extracellular space] -> H+ + Manganese
   Genes: Pcar_0146

36. molybdate transport via ABC system, EC 3.6.3.29
   ATP C10H12N5O13P3 + H2O + Molybdate [extracellular space] -> ADP C10H12N5O10P2 + H+ + Molybdate + Phosphate
   Genes: (Pcar_0235 and Pcar_0230 and Pcar_0231) or (Pcar_0776 and Pcar_0775 and Pcar_0777) or (Pcar_1738 and Pcar_2108 and Pcar_2109)

37. sodium proton antiporter (H:NA is 2)
   2 H+ [extracellular space] + Sodium -> 2 H+ + Sodium [extracellular space]
   Genes: Pcar_1390 or Pcar_2456

38. sodium transport in/out via proton antiport (one H+)
   H+ [extracellular space] + Sodium <-> H+ + Sodium [extracellular space]
   Genes: Pcar_2621 or Pcar_2619 or Pcar_2617 or Pcar_2616 or Pcar_2620 or Pcar_2622

39. Nitrite Reductase
   2 H+ + 3 Menaquinol 7 C46H66O2 + Nitrite [extracellular space] -> 2 H2O [extracellular space] + 3 Menaquinone 7 C46H64O2 + Ammonium [extracellular space]
   Genes: Pcar_2867 and Pcar_2866

40. Octadecanoate transport via proton symport
   H+ [extracellular space] + Octadecanoate (n-C18:0) [extracellular space] -> H+ + Octadecanoate (n-C18:0)
   Genes: Pcar_0428

41. phosphate transport via ABC system, EC 3.6.3.27
   ATP C10H12N5O13P3 + H2O + Phosphate [extracellular space] -> ADP C10H12N5O10P2 + H+ + 2 Phosphate
   Genes: (Pcar_0829 and Pcar_0828 and Pcar_0826 and Pcar_0827) or (Pcar_0657 and Pcar_0656 and Pcar_0658 and Pcar_0655)

42. phosphate transport in/out via three Na+ symporter
   3 Sodium [extracellular space] + Phosphate [extracellular space] <-> 3 Sodium + Phosphate
   Genes: Pcar_2560 or Pcar_1565

43. inorganic diphosphatase (one proton translocation), EC 3.6.1.1
   H2O + Diphosphate -> H+ [extracellular space] + 2 Phosphate
   Genes: Pcar_2001

44. propionate transport in/out via proton symport
   H+ [extracellular space] + Propionate (n-C3:0) [extracellular space] <-> H+ + Propionate (n-C3:0)

45. Propanol transport (diffusion)
   1-Propanol <-> 1-Propanol [extracellular space]

46. selenocysteine lyase
   Dithiothreitol [rd] + scys-L -> H2Se + ala-L + Dithiothreitol [ox] + H+
   Genes: Pcar_0304 or Pcar_0234

47. D-serine transport in/out via proton symport
   H+ [extracellular space] + ser-D [extracellular space] <-> H+ + ser-D
   Genes: Pcar_2492

48. sulfate transport in via proton symport
   H+ [extracellular space] + Sulfate [extracellular space] -> H+ + Sulfate
   Genes: Pcar_0676

49. Sulfur reductase
   2 H+ + NADPH + Sulfur [extracellular space] -> Hydrogen sulfide [extracellular space] + 2 H+ [extracellular space] + NADP+

50. sulfoacetate transport via ABC system
   ATP C10H12N5O13P3 + H2O + Sulfoacetate C2H2O5S [extracellular space] -> ADP C10H12N5O10P2 + H+ + Phosphate + Sulfoacetate C2H2O5S
   Genes: Pcar_0855 and Pcar_0857 and Pcar_0856

51. sulfate transport via ABC system, EC 3.6.3.25
   ATP C10H12N5O13P3 + H2O + Sulfate [extracellular space] -> ADP C10H12N5O10P2 + H+ + Phosphate + Sulfate
   Genes: Pcar_2086 or Pcar_2084 or Pcar_2085

52. thymidine transport in via proton symport
   H+ [extracellular space] + Thymidine C10H14N2O5 [extracellular space] -> H+ + Thymidine C10H14N2O5
   Genes: Pcar_0272

53. Tetradecanoate transport via proton symport
   H+ [extracellular space] + Tetradecanoate (n-C14:0) [extracellular space] -> H+ + Tetradecanoate (n-C14:0)
   Genes: Pcar_0428

54. tungstate transporter
   ATP C10H12N5O13P3 + H2O + wo4 [extracellular space] <-> ADP C10H12N5O10P2 + H+ + Phosphate + wo4
   Genes: Pcar_0675 and Pcar_0927 and Pcar_0928

55. cadmium transport out via ABC system, EC 3.6.3.3, 3.6.3.46
   ATP C10H12N5O13P3 + Cadmium + H2O -> ADP C10H12N5O10P2 + Cadmium [extracellular space] + H+ + Phosphate
   Genes: Pcar_1354 or Pcar_1712

56. cadmium transport in via ABC system, EC 3.6.3.46
   ATP C10H12N5O13P3 + Cadmium [extracellular space] + H2O -> ADP C10H12N5O10P2 + Cadmium + H+ + Phosphate
   Genes: Pcar_1354 or Pcar_1712

57. cadminum transport out via antiport
   Cadmium + H+ [extracellular space] + Potassium [extracellular space] -> Cadmium [extracellular space] + H+ + Potassium
   Genes: Pcar_0891

58. potassium transport in/out via proton symport
   H+ [extracellular space] + Potassium [extracellular space] <-> H+ + Potassium
   Genes: (Pcar_0085 and Pcar_0086) or Pcar_3127 or Pcar_0062 or Pcar_0177

59. ammonium transport out via K+ antiport
   Potassium + Ammonium [extracellular space] -> Potassium [extracellular space] + Ammonium
   Genes: Pcar_1022 or Pcar_2589 or Pcar_0443

60. cobalt transport out via proton antiporter
   Co2+ + H+ [extracellular space] + Potassium [extracellular space] -> Co2+ [extracellular space] + H+ + Potassium
   Genes: Pcar_0891

61. zinc transport out via antiport
   H+ [extracellular space] + Potassium [extracellular space] + Zinc -> H+ + Potassium + Zinc [extracellular space]
   Genes: Pcar_0891

62. zinc transport in via ABC system
   ATP C10H12N5O13P3 + H2O + Zinc [extracellular space] -> ADP C10H12N5O10P2 + H+ + Phosphate + Zinc
   Genes: Pcar_3024 or Pcar_3026 or Pcar_3025

63. nickel transport via ABC system, EC 3.6.3.24
   ATP C10H12N5O13P3 + H2O + Nickel [extracellular space] -> ADP C10H12N5O10P2 + H+ + Nickel + Phosphate
   Genes: Pcar_0907 or Pcar_1867 or Pcar_0906 or Pcar_1870 or Pcar_1869

64. nickel transport in/out via permease (no H+)
   Nickel <-> Nickel [extracellular space]
   Genes: Pcar_2713

Genes: Pcar_2492, Pcar_1578, Pcar_0896, Pcar_2279, Pcar_1354, Pcar_1712, Pcar_0891, Pcar_0941, Pcar_2794, Pcar_1620, Pcar_2713, Pcar_1235, Pcar_0596, Pcar_1596, Pcar_0272, Pcar_0882, Pcar_1951, Pcar_0146, Pcar_3056, Pcar_3057, Pcar_3058, Pcar_0151, Pcar_0153, Pcar_0155, Pcar_0154, Pcar_0463, Pcar_0464, Pcar_0465, Pcar_1838, Pcar_1932, Pcar_1930, Pcar_1931, Pcar_1929, Pcar_1933, Pcar_1934, Pcar_0428, Pcar_0085, Pcar_0086, Pcar_3127, Pcar_0062, Pcar_0177, Pcar_3024, Pcar_3026, Pcar_3025, Pcar_0235, Pcar_0230, Pcar_0231, Pcar_0776, Pcar_0775, Pcar_0777, Pcar_1738, Pcar_2108, Pcar_2109, Pcar_1390, Pcar_2456, Pcar_2621, Pcar_2619, Pcar_2617, Pcar_2616, Pcar_2620, Pcar_2622, Pcar_1022, Pcar_2589, Pcar_0443, Pcar_0907, Pcar_1867, Pcar_0906, Pcar_1870, Pcar_1869, Pcar_2867, Pcar_2866, Pcar_0829, Pcar_0828, Pcar_0826, Pcar_0827, Pcar_0657, Pcar_0656, Pcar_0658, Pcar_0655, Pcar_2560, Pcar_1565, Pcar_2001, Pcar_0304, Pcar_0234, Pcar_0676, Pcar_0855, Pcar_0857, Pcar_0856, Pcar_2086, Pcar_2084, Pcar_2085, Pcar_0675, Pcar_0927, Pcar_0928